EMBL GEMs Campylobacter jejuni isolate W1: Anaplerotic Reactions
Organism: Campylobacter jejuni isolate W1
5 reactions and 4 genes.
The model file names no subsystems; reactions are grouped by the subsystem or pathway that their identifiers have in BiGG, VMH, KEGG or MetaCyc, so a group may be only a fragment of its pathway.

1. Malic enzyme (NAD) (ME1), EC 1.1.1.39
   L-Malate + NAD+ → CO2 + NADH + Pyruvate  (cytosol)
   Genes: WP_087722603.1

2. Malic enzyme (NADP) (ME2), EC 1.1.1.40
   L-Malate + NADP+ → CO2 + NADPH + Pyruvate  (cytosol)
   Genes: WP_087722603.1

3. Inorganic diphosphatase (PPA), EC 3.6.1.1
   H2O + Diphosphate → H+ + 2 Phosphate  (cytosol)
   Genes: WP_087723947.1 or WP_087724002.1

4. Inorganic triphosphatase (PPA2), EC 3.6.1.25
   H2O + Inorganic triphosphate → H+ + Phosphate + Diphosphate  (cytosol)
   Genes: WP_087724002.1

5. Phosphoenolpyruvate carboxykinase (PPCK), EC 4.1.1.49
   ATP + Oxaloacetate → ADP + CO2 + Phosphoenolpyruvate  (cytosol)
   Genes: WP_087724685.1